Organism: Rattus norvegicus
Category: Metabolic

Summary
A triglyceride (TG, triacylglycerol, TAG, or triacylglyceride) is an ester derived from glycerol and three fatty acids. Triglycerides are the main constituents of body fat in humans and other animals, as well as vegetable fat. They are also present in the blood to enable the bidirectional transference of adipose fat and blood glucose from the liver, and are a major component of human skin oils (Wikipedia). De novo biosynthesis of triglycerides is also known as the phosphatidic acid pathway, and it is mainly associated with the liver and adipose tissue. All membrane-localized enzymes are coloured dark green in the image. First, dihydroxyacetone phosphate (or glycerone phosphate) from glycolysis is used by the cytosolic enzyme glycerol-3-phosphate dehydrogenase [NAD(+)] to synthesize sn-glycerol 3-phosphate. Second, the mitochondrial outer membrane enzyme glycerol-3-phosphate acyltransferase esterifies an acyl-group to the sn-1 position of sn-glycerol 3-phosphate to form 1-acyl-sn-glycerol 3-phosphate (lysophosphatidic acid or LPA). The next three steps are localized to the endoplasmic reticulum membrane. The enzyme 1-acyl-sn-glycerol-3-phosphate acyltransferase converts LPA into phosphatidic acid (1,2-diacyl-sn-glycerol 3-phosphate) by esterifying an acyl-group to the sn-2 position of the glycerol backbone. Next, magnesium-dependent phosphatidate phosphatase catalyzes the conversion of phosphatidic acid into diacylglycerol. Last, the enzyme diacylglycerol O-acyltransferase synthesizes triacylglycerol from diacylglycerol and a fatty acyl-CoA.

Proteins
Glycerol-3-phosphate dehydrogenase [NAD(+)] (Gpd1l, D3ZAP9); Glycerol-3-phosphate acyltransferase 2, mitochondrial (Gpat2, D3ZI76); 1-acylglycerol-3-phosphate O-acyltransferase 1; Lipin 2; Diacylglycerol O-acyltransferase 1 (Dgat1, Q9ERM3)

Metabolites
Coenzyme A; DG(21:0/12:0/0:0); Dihydroxyacetone phosphate; Glycerol 3-phosphate; Heneicosanoyl-CoA; Hydrogen Ion; Isododecanoyl-CoA; LPA(21:0/0:0); Lauroyl-CoA; NAD; NADH; PA(21:0/12:0); Phosphate; TG(21:0/12:0/i-12:0); Water

Steps
1. NADH + Dihydroxyacetone phosphate + Hydrogen Ion => NAD + Glycerol 3-phosphate; catalyst: Glycerol-3-phosphate dehydrogenase [NAD(+)], cytoplasmic (Gpd1l)
2. Heneicosanoyl-CoA + Glycerol 3-phosphate => Coenzyme A + LPA(21:0/0:0); catalyst: Glycerol-3-phosphate acyltransferase 2, mitochondrial (Gpat2)
3. Transport: LPA(21:0/0:0) [Mitochondrial Outer Membrane] => LPA(21:0/0:0) [Endoplasmic Reticulum Membrane]
4. LPA(21:0/0:0) + Lauroyl-CoA => Coenzyme A + PA(21:0/12:0); catalyst: 1-acylglycerol-3-phosphate O-acyltransferase 1
5. Water + PA(21:0/12:0) => DG(21:0/12:0/0:0) + Phosphate; catalyst: Lipin 2
6. DG(21:0/12:0/0:0) + Isododecanoyl-CoA => Coenzyme A + TG(21:0/12:0/i-12:0); catalyst: Diacylglycerol O-acyltransferase (Dgat1)

Linked pathways
Glycolysis via Dihydroxyacetone phosphate

Pathway: De Novo Triacylglycerol Biosynthesis TG(21:0/12:0/i-12:0) (SMP0105735, PW106776)